One subsystem of Path2Models BMID000000140592, a genome-scale metabolic model of Roseburia hominis (strain DSM 16839 / NCIMB 14029 / A2-183): 1 reaction and 2 genes.
The model assigns no subsystems; reactions are grouped by the KEGG pathway of their KEGG reaction, so a group may be only a fragment of its pathway. Arrows are two-way because the pipeline did not curate directions.

1. R09105, EC 3.1.1.-
   H(+) + 4-hydroxybenzoate + hydroquinone <=> 4-Hydroxyphenyl-4-hydroxybenzoate + H2O  (intracellular)
   Genes: RHOM_RS09335 or RHOM_RS09350
   KEGG R09105

Genes: RHOM_RS09335, RHOM_RS09350

Subsystem: Bisphenol degradation